Model Exported from COBRA Toolbox (qLSLab/integrate): Tryptophan metabolism
Organism: an organism or community that the file does not name
13 reactions and 9 genes.
The model file names no subsystems; reactions are grouped by the subsystem or pathway that their identifiers have in BiGG, VMH, KEGG or MetaCyc, so a group may be only a fragment of its pathway.

1. 3-Hydroxybutanoyl-CoA:NAD+ oxidoreductase, mitochondria (HACD1m), EC 1.1.1.35
   NADm + 3hydroxybutanoylCoAm → NADHm + Hm + acetoAcCoAm  (mitochondrion)

2. mACAT_backward (ACACT1m), EC 2.3.1.9
   CoAm + acetoAcCoAm → 2 acetylCoAm  (mitochondrion)
   Genes: HGNC:93 or (HGNC:4801 and HGNC:4803)

3. Glutaryl-CoA dehydrogenase (mitochondria) (GLUTCOADHm), EC 1.3.8.6, 1.3.99.7
   Hm + FADm + glutarylCoAm → CO2m + FADH2m + crotonylCoAm  (mitochondrion)
   Genes: HGNC:4189

4. L Tryptophanoxygen 2 3 oxidoreductase  decyclizing (TRPO2), EC 1.13.11.11, 1.13.11.52
   O2c + tryptophanc → NformylLkynureninec  (cytoplasm)

5. N Formyl L kynurenine amidohydrolase (FKYNH), EC 3.5.1.9
   H2Oc + NformylLkynureninec → Hc + formatec + Lkynureninec  (cytoplasm)

6. Kynureninase (KYN), EC 3.7.1.3
   H2Oc + Lkynureninec → Hc + alaninec + anthc  (cytoplasm)
   Genes: HGNC:6469

7. Kynurenine 3 monooxygenase (KYN3OX), EC 1.14.13.9
   Hc + NADPHc + O2c + Lkynureninec → H2Oc + NADPc + 3hydroxyLkynureninec  (cytoplasm)
   Genes: HGNC:6381

8. 3 Hydroxy L kynurenine hydrolase (HKYNH), EC 3.7.1.3
   H2Oc + 3hydroxyLkynureninec → alaninec + 3hydroxyanthranilatec  (cytoplasm)
   Genes: HGNC:6469

9. 3 hydroxyanthranilate 3 4 dioxygenase (3HAO), EC 1.13.11.6
   O2c + 3hydroxyanthranilatec → Hc + cmusac  (cytoplasm)
   Genes: HGNC:4796

10. Picolinic acid decarboxylase (PCLAD), EC 4.1.1.45
   Hc + cmusac → CO2c + 2aminomuconate6semialdehydec  (cytoplasm)
   Genes: HGNC:19288 Closed in the default model.

11. AM6SADH (AM6SAD), EC 1.2.1.32
   NADc + H2Oc + 2aminomuconate6semialdehydec → NADHc + 2 Hc + 2aminomuconatec  (cytoplasm)

12. 2-aminomuconate reductase (AMCOXO), EC 1.5.1.-
   Hc + H2Oc + NADPHc + 2aminomuconatec → NADPc + NH3c + 2oxoadipatec  (cytoplasm)

13. Transport2Oxoadp (2OXOADPTm)
   AKGm [mitochondrion] + 2oxoadipatec [cytoplasm] → AKGc [cytoplasm] + 2oxoadipatem [mitochondrion]
   Genes: HGNC:14411